A KEGG organism pathway
Organism: Populus alba (white poplar) (Eukaryotes > Plants > Eudicots > Willow family) (part 2 of 2)
The steps and any description are KEGG's general ones. This genome's genes are matched to them by orthology.

[Reaction sequence 13]
3) AMP => ADP. ATP + AMP <=> 2 ADP (R00127, EC 2.7.4.3). Catalysed by adenylate kinase: 118034312, 118035494, 118042868, 118044723, 118052239, 118057592, 118057649, 118059919; adenylate kinase: 118044879.
4) ADP => ATP. ATP + NDP <=> ADP + Nucleoside triphosphate (R00331, EC 2.7.4.6). Catalysed by nucleoside-diphosphate kinase: 118033778, 118034136, 118042162, 118042485, 118044739.

[Reaction sequence 14]
1) Octanoyl-[acp] => [Lipoyl-carrier protein E2]-N6-octanoyl-L-lysine. Octanoyl-[acp] + Lipoyl-carrier protein E2 <=> [Lipoyl-carrier protein E2]-N6-octanoyl-L-lysine + Acyl-carrier protein (R12427, EC 2.3.1.181). Catalysed by lipoyl(octanoyl) transferase: 118028101.
2) [Lipoyl-carrier protein E2]-N6-octanoyl-L-lysine => Enzyme N6-(dihydrolipoyl)lysine. [Lipoyl-carrier protein E2]-N6-octanoyl-L-lysine + [Fe-S] cluster scaffold protein carrying a [4Fe-4S]2+ cluster + 2 S-Adenosyl-L-methionine + 2 Reduced [2Fe-2S] ferredoxin + 8 H+ <=> Enzyme N6-(dihydrolipoyl)lysine + [Fe-S] cluster scaffold protein + 2 Hydrogen sulfide + 4 Fe2+ + 2 L-Methionine + 2 5'-Deoxyadenosine + 2 Oxidized [2Fe-2S] ferredoxin (R12423, EC 2.8.1.8). Catalysed by lipoyl synthase: 118038475, 118039056, 118040151, 118049649.
3) From the substrate of step 1: Octanoyl-[acp] => [Glycine cleavage system H]-N6-octanoyl-L-lysine. Octanoyl-[acp] + Glycine cleavage system H <=> [Glycine cleavage system H]-N6-octanoyl-L-lysine + Acyl-carrier protein (R12428, EC 2.3.1.181). Catalysed by lipoyl(octanoyl) transferase: 118028101; lipoyl(octanoyl) transferase 2: 118049794.
4) [Glycine cleavage system H]-N6-octanoyl-L-lysine => Dihydrolipoylprotein. [Glycine cleavage system H]-N6-octanoyl-L-lysine + [Fe-S] cluster scaffold protein carrying a [4Fe-4S]2+ cluster + 2 S-Adenosyl-L-methionine + 2 Reduced [2Fe-2S] ferredoxin + 8 H+ <=> Dihydrolipoylprotein + [Fe-S] cluster scaffold protein + 2 Hydrogen sulfide + 4 Fe2+ + 2 L-Methionine + 2 5'-Deoxyadenosine + 2 Oxidized [2Fe-2S] ferredoxin (R12424, EC 2.8.1.8). Catalysed by lipoyl synthase: 118038475, 118039056, 118040151, 118049649.

[Reaction sequence 15]
1) L-Glutamate => gamma-L-Glutamyl-L-cysteine. ATP + L-Glutamate + L-Cysteine <=> ADP + Orthophosphate + gamma-L-Glutamyl-L-cysteine (R00894, EC 6.3.2.2). Catalysed by glutamate---cysteine ligase: 118028475, 118033691.
2) gamma-L-Glutamyl-L-cysteine => Glutathione. ATP + gamma-L-Glutamyl-L-cysteine + Glycine <=> ADP + Orthophosphate + Glutathione (R00497, EC 6.3.2.3). Catalysed by glutathione synthase: 118051454, 118053248.

[Reaction sequence 16]
1) Homogentisate + all-trans-Nonaprenyl diphosphate => 2-Methyl-6-solanyl-1,4-benzoquinol. Homogentisate + all-trans-Nonaprenyl diphosphate <=> 2-Methyl-6-solanyl-1,4-benzoquinol + Diphosphate + CO2 (R08782, EC 2.5.1.117). Catalysed by homogentisate solanesyltransferase: 118043922.
2) 2-Methyl-6-solanyl-1,4-benzoquinol => Plastoquinol-9. S-Adenosyl-L-methionine + 2-Methyl-6-solanyl-1,4-benzoquinol <=> S-Adenosyl-L-homocysteine + Plastoquinol-9 (R10709, EC 2.1.1.295). Catalysed by MPBQ/MSBQ methyltransferase: 118049320, 118056626, 118061641.

[Reaction sequence 17 (genes listed for only part of it)]
1) Malonyl-[acyl-carrier protein] => Malonyl-[acp] methyl ester. Reaction R09543. No gene is listed for this step.
2) Malonyl-[acp] methyl ester => 3-Ketoglutaryl-[acp] methyl ester. Malonyl-[acp] methyl ester + Malonyl-[acyl-carrier protein] <=> 3-Ketoglutaryl-[acp] methyl ester + CO2 + Acyl-carrier protein (R10115, EC 2.3.1.179). Catalysed by 3-oxoacyl-[acyl-carrier-protein] synthase II: 118034278, 118048110, 118050819, 118054779, 118056696, 118057673.
3) 3-Ketoglutaryl-[acp] methyl ester => 3-Hydroxyglutaryl-[acp] methyl ester. 3-Ketoglutaryl-[acp] methyl ester + NADPH + H+ <=> 3-Hydroxyglutaryl-[acp] methyl ester + NADP+ (R10116, EC 1.1.1.100). Catalysed by 3-oxoacyl-[acyl-carrier protein] reductase: 118036411, 118036413, 118048816, 118053425, 118056729.
4) 3-Hydroxyglutaryl-[acp] methyl ester => Enoylglutaryl-[acp] methyl ester. 3-Hydroxyglutaryl-[acp] methyl ester <=> Enoylglutaryl-[acp] methyl ester + H2O (R10117, EC 4.2.1.59). Catalysed by 3-hydroxyacyl-[acyl-carrier-protein] dehydratase: 118046076.
5) Enoylglutaryl-[acp] methyl ester => Glutaryl-[acp] methyl ester. Enoylglutaryl-[acp] methyl ester + NADPH + H+ <=> Glutaryl-[acp] methyl ester + NADP+ (R10118, EC 1.3.1.10). Catalysed by enoyl-[acyl-carrier protein] reductase I: 118031973, 118049800, 118052361.
6) Glutaryl-[acp] methyl ester => 3-Ketopimeloyl-[acp] methyl ester. Glutaryl-[acp] methyl ester + Malonyl-[acyl-carrier protein] <=> 3-Ketopimeloyl-[acp] methyl ester + CO2 + Acyl-carrier protein (R10119, EC 2.3.1.179). Catalysed by 3-oxoacyl-[acyl-carrier-protein] synthase II: 118034278, 118048110, 118050819, 118054779, 118056696, 118057673.
7) 3-Ketopimeloyl-[acp] methyl ester => 3-Hydroxypimeloyl-[acp] methyl ester. 3-Ketopimeloyl-[acp] methyl ester + NADPH + H+ <=> 3-Hydroxypimeloyl-[acp] methyl ester + NADP+ (R10120, EC 1.1.1.100). Catalysed by 3-oxoacyl-[acyl-carrier protein] reductase: 118036411, 118036413, 118048816, 118053425, 118056729.
8) 3-Hydroxypimeloyl-[acp] methyl ester => Enoylpimeloyl-[acp] methyl ester. 3-Hydroxypimeloyl-[acp] methyl ester <=> Enoylpimeloyl-[acp] methyl ester + H2O (R10121, EC 4.2.1.59). Catalysed by 3-hydroxyacyl-[acyl-carrier-protein] dehydratase: 118046076.
9) Enoylpimeloyl-[acp] methyl ester => Pimeloyl-[acyl-carrier protein] methyl ester. Enoylpimeloyl-[acp] methyl ester + NADPH + H+ <=> Pimeloyl-[acyl-carrier protein] methyl ester + NADP+ (R10122, EC 1.3.1.10). Catalysed by enoyl-[acyl-carrier protein] reductase I: 118031973, 118049800, 118052361.
10) Pimeloyl-[acyl-carrier protein] methyl ester => Pimeloyl-[acyl-carrier protein]. Reaction R09725. No gene is listed for this step.

[Reaction sequence 18 (genes listed for only part of it)]
1) L-Glutamyl-tRNA(Glu) => (S)-4-Amino-5-oxopentanoate. Reaction R04109 (118031533, 118048607, 118051818), as in step 2 of reaction sequence 1.
2) (S)-4-Amino-5-oxopentanoate => 5-Aminolevulinate. Reaction R02272 (118057528), as in step 3 of reaction sequence 1.
3) 5-Aminolevulinate => Porphobilinogen. Reaction R00036 (118048202), as in step 4 of reaction sequence 1.
4) Porphobilinogen => Hydroxymethylbilane. Reaction R00084 (118038655, 118049726), as in step 5 of reaction sequence 1.
5) Hydroxymethylbilane => Uroporphyrinogen III. Reaction R03165 (118034207), as in step 6 of reaction sequence 1.
6) Uroporphyrinogen III => Coproporphyrinogen III. Reaction R03197 (118042921, 118043390), as in step 7 of reaction sequence 1.
7) Coproporphyrinogen III => Coproporphyrin III. Coproporphyrinogen III + 3 Oxygen <=> Coproporphyrin III + 3 Hydrogen peroxide (R04178, EC 1.3.3.15). Catalysed by protoporphyrinogen/coproporphyrinogen III oxidase: 118027475, 118041137, 118042865, 118044479.
8) Coproporphyrin III => Fe-coproporphyrin III. Fe-coproporphyrin III + 2 H+ <=> Coproporphyrin III + Fe2+ (R11329, EC 4.99.1.9). Catalysed by protoporphyrin/coproporphyrin ferrochelatase: 118030819, 118050789, 118051945.
9) Fe-coproporphyrin III => Heme. Reaction R11522. No gene is listed for this step.

[Reaction sequence 19 (genes listed for only part of it)]
1) L-Glutamyl-tRNA(Glu) => (S)-4-Amino-5-oxopentanoate. Reaction R04109 (118031533, 118048607, 118051818), as in step 2 of reaction sequence 1.
2) (S)-4-Amino-5-oxopentanoate => 5-Aminolevulinate. Reaction R02272 (118057528), as in step 3 of reaction sequence 1.
3) 5-Aminolevulinate => Porphobilinogen. Reaction R00036 (118048202), as in step 4 of reaction sequence 1.
4) Porphobilinogen => Hydroxymethylbilane. Reaction R00084 (118038655, 118049726), as in step 5 of reaction sequence 1.
5) Hydroxymethylbilane => Uroporphyrinogen III. Reaction R03165 (118034207), as in step 6 of reaction sequence 1.
6) Uroporphyrinogen III => Precorrin 2. 2 S-Adenosyl-L-methionine + Uroporphyrinogen III <=> 2 S-Adenosyl-L-homocysteine + Precorrin 2 (R03194, EC 2.1.1.107). Catalysed by uroporphyrin-III C-methyltransferase: 118045320.
7) Precorrin 2 => Sirohydrochlorin. Reaction R03947. No gene is listed for this step.
8) Sirohydrochlorin => Siroheme. Siroheme + 2 H+ <=> Fe2+ + Sirohydrochlorin (R02864, EC 4.99.1.4). Catalysed by sirohydrochlorin ferrochelatase: 118050682.

[Reaction sequence 20 (genes listed for only part of it)]
1) 4-Hydroxybenzoate + all-trans-Polyprenyl diphosphate => 4-Hydroxy-3-polyprenylbenzoate. all-trans-Polyprenyl diphosphate + 4-Hydroxybenzoate <=> 4-Hydroxy-3-polyprenylbenzoate + Diphosphate (R05000, EC 2.5.1.39). Catalysed by 4-hydroxybenzoate polyprenyltransferase: 118057050.
2) 4-Hydroxy-3-polyprenylbenzoate => 3,4-Dihydroxy-5-polyprenylbenzoate. 4-Hydroxy-3-polyprenylbenzoate + 2 Reduced [2Fe-2S] ferredoxin + Oxygen + 2 H+ <=> 3,4-Dihydroxy-5-polyprenylbenzoate + 2 Oxidized [2Fe-2S] ferredoxin + H2O (R08770, EC 1.14.15.45). Catalysed by 4-hydroxy-3-polyprenylbenzoate 5-hydroxylase / 2-methoxy-6-polyprenylphenol 4-hydroxylase: 118061470.
3) 3,4-Dihydroxy-5-polyprenylbenzoate => 3-Methoxy-4-hydroxy-5-polyprenylbenzoate. 3,4-Dihydroxy-5-polyprenylbenzoate + S-Adenosyl-L-methionine <=> 3-Methoxy-4-hydroxy-5-polyprenylbenzoate + S-Adenosyl-L-homocysteine (R08771, EC 2.1.1.114). Catalysed by polyprenyldihydroxybenzoate methyltransferase / 3-demethylubiquinol 3-O-methyltransferase: 118041566.
4) 3-Methoxy-4-hydroxy-5-polyprenylbenzoate => 2-Polyprenyl-6-methoxyphenol. 3-Methoxy-4-hydroxy-5-polyprenylbenzoate <=> 2-Polyprenyl-6-methoxyphenol + CO2 (R08772, EC 4.1.1.130). Catalysed by 4-hydroxy-3-methoxy-5-polyprenylbenzoate decarboxylase: 118062401.
5) 2-Polyprenyl-6-methoxyphenol => 2-Methoxy-6-all-trans-polyprenyl-1,4-benzoquinol. 2-Polyprenyl-6-methoxyphenol + 2 Reduced [2Fe-2S] ferredoxin + Oxygen + 2 H+ <=> 2-Methoxy-6-all-trans-polyprenyl-1,4-benzoquinol + 2 Oxidized [2Fe-2S] ferredoxin + H2O (R13426, EC 1.14.15.46). Catalysed by 4-hydroxy-3-polyprenylbenzoate 5-hydroxylase / 2-methoxy-6-polyprenylphenol 4-hydroxylase: 118061470.
6) 2-Methoxy-6-all-trans-polyprenyl-1,4-benzoquinol => 5-Methoxy-2-methyl-3-(all-trans-polyprenyl)benzene-1,4-diol. S-Adenosyl-L-methionine + 2-Methoxy-6-all-trans-polyprenyl-1,4-benzoquinol <=> S-Adenosyl-L-homocysteine + 5-Methoxy-2-methyl-3-(all-trans-polyprenyl)benzene-1,4-diol (R09737, EC 2.1.1.201). Catalysed by 2-methoxy-6-polyprenyl-1,4-benzoquinol methylase: 118051595.
7) 5-Methoxy-2-methyl-3-(all-trans-polyprenyl)benzene-1,4-diol => 2-Polyprenyl-3-methyl-6-methoxy-1,4-benzoquinone. Reaction R13456. No gene is listed for this step.
8) 2-Polyprenyl-3-methyl-6-methoxy-1,4-benzoquinone => 2-Polyprenyl-3-methyl-5-hydroxy-6-methoxy-1,4-benzoquinone. Reaction R13408. No gene is listed for this step.
9) 2-Polyprenyl-3-methyl-5-hydroxy-6-methoxy-1,4-benzoquinone => Ubiquinone. 2-Polyprenyl-3-methyl-5-hydroxy-6-methoxy-1,4-benzoquinone + S-Adenosyl-L-methionine <=> Ubiquinone + S-Adenosyl-L-homocysteine (R08781, EC 2.1.1.64). Catalysed by polyprenyldihydroxybenzoate methyltransferase / 3-demethylubiquinol 3-O-methyltransferase: 118041566.

[Reaction sequence 21 (genes listed for only part of it)]
1) D-Glucose 1-phosphate => UDP-glucose. UTP + D-Glucose 1-phosphate <=> Diphosphate + UDP-glucose (R00289, EC 2.7.7.9). Catalysed by UTP--glucose-1-phosphate uridylyltransferase: 118030267, 118037131, 118042892.
2) UDP-glucose => UDP-glucuronate. UDP-glucose + H2O + 2 NAD+ <=> UDP-glucuronate + 2 NADH + 2 H+ (R00286, EC 1.1.1.22). Catalysed by UDPglucose 6-dehydrogenase: 118043304, 118055069, 118060401, 118062361.
3) UDP-glucuronate => beta-D-Glucuronoside. Reaction R01383. No gene is listed for this step.
4) beta-D-Glucuronoside => D-Glucuronate. Reaction R01478. No gene is listed for this step.
5) D-Glucuronate => L-Gulonate. L-Gulonate + NADP+ <=> D-Glucuronate + NADPH + H+ (R01481, EC 1.1.1.2). Catalysed by alcohol dehydrogenase (NADP+): 118044969, 118044972, 118046516, 118048482, 118055012.
6) L-Gulonate => L-Gulono-1,4-lactone. Reaction R02933. No gene is listed for this step.
7) L-Gulono-1,4-lactone => Ascorbate. L-Gulono-1,4-lactone + Oxygen <=> L-xylo-Hexulonolactone + Hydrogen peroxide (R03184, EC 1.1.3.8). Catalysed by L-gulonolactone oxidase: 118051029, 118063447, 118063448. Then: Ascorbate <=> L-xylo-Hexulonolactone (R00647). Non-enzymatic. Alternatively: L-Gulono-1,4-lactone + Oxygen <=> Ascorbate + Hydrogen peroxide (R10053, EC 1.1.3.8). Catalysed by L-gulonolactone oxidase: 118051029, 118063447, 118063448.

[Reaction sequence 22 (genes listed for only part of it)]
1) L-Valine <=> 3-Methyl-2-oxobutanoic acid. L-Valine + 2-Oxoglutarate <=> 3-Methyl-2-oxobutanoic acid + L-Glutamate (R01214, EC 2.6.1.42). Catalysed by branched-chain amino acid aminotransferase: 118031393, 118048628, 118059055, 118063362.
2) 3-Methyl-2-oxobutanoic acid => 2-Dehydropantoate. 5,10-Methylenetetrahydrofolate + 3-Methyl-2-oxobutanoic acid + H2O <=> Tetrahydrofolate + 2-Dehydropantoate (R01226, EC 2.1.2.11). Catalysed by 3-methyl-2-oxobutanoate hydroxymethyltransferase: 118041588.
3) 2-Dehydropantoate => (R)-Pantoate. Reaction R02472. No gene is listed for this step.
4) New starting compound: L-Aspartate => beta-Alanine. Reaction R00489. No gene is listed for this step.
5) (R)-Pantoate + beta-Alanine => Pantothenate. ATP + (R)-Pantoate + beta-Alanine <=> AMP + Diphosphate + Pantothenate (R02473, EC 6.3.2.1). Catalysed by pantoate--beta-alanine ligase: 118049872.

[Reaction sequence 23 (genes listed for only part of it)]
1) Tetrahydrofolate => 5,10-Methylenetetrahydrofolate. 5,10-Methylenetetrahydrofolate + Glycine + H2O <=> Tetrahydrofolate + L-Serine (R00945, EC 2.1.2.1). Catalysed by glycine hydroxymethyltransferase: 118029336, 118030822, 118031297, 118041724, 118042329, 118045124, 118048709, 118055210, 118060215.
2) 5,10-Methylenetetrahydrofolate <=> 5,10-Methenyltetrahydrofolate. Reaction R01220. No gene is listed for this step.
3) 5,10-Methenyltetrahydrofolate <=> 10-Formyltetrahydrofolate. Reaction R01655. No gene is listed for this step.
4) 10-Formyltetrahydrofolate => Tetrahydrofolate. Tetrahydrofolate + Formate + ATP <=> ADP + Orthophosphate + 10-Formyltetrahydrofolate (R00943, EC 6.3.4.3). Catalysed by formate--tetrahydrofolate ligase: 118031948, 118049753, 118059288.

[Further reactions]
- 2-Oxo-3-hydroxy-4-phosphobutanoate <=> O-Phospho-4-hydroxy-L-threonine. O-Phospho-4-hydroxy-L-threonine + 2-Oxoglutarate <=> 2-Oxo-3-hydroxy-4-phosphobutanoate + L-Glutamate (R05085, EC 2.6.1.52). Catalysed by phosphoserine aminotransferase: 118029960.
- Pyridoxine phosphate => Pyridoxal phosphate. Pyridoxine phosphate + Oxygen <=> Hydrogen peroxide + Pyridoxal phosphate (R00278, EC 1.4.3.5). Catalysed by pyridoxamine 5'-phosphate oxidase: 118041229, 118063492.
- L-Glutamine => Carbamoyl phosphate. 2 ATP + L-Glutamine + HCO3- + H2O <=> 2 ADP + Orthophosphate + L-Glutamate + Carbamoyl phosphate (R00575, EC 6.3.5.5). Catalysed by carbamoyl-phosphate synthase large subunit: 118034522; carbamoyl-phosphate synthase small subunit: 118039043, 118062904.
- Carbamoyl phosphate => N-Carbamoyl-L-aspartate. Carbamoyl phosphate + L-Aspartate <=> Orthophosphate + N-Carbamoyl-L-aspartate (R01397, EC 2.1.3.2). Catalysed by aspartate carbamoyltransferase catalytic subunit: 118056831.
- N-Carbamoyl-L-aspartate => (S)-Dihydroorotate. (S)-Dihydroorotate + H2O <=> N-Carbamoyl-L-aspartate (R01993, EC 3.5.2.3). Catalysed by dihydroorotase: 118059592.
- (S)-Dihydroorotate => Orotate. (S)-Dihydroorotate + Quinone <=> Orotate + Hydroquinone (R01868, EC 1.3.5.2). Catalysed by dihydroorotate dehydrogenase: 118038803.
- Orotate + 5-Phospho-alpha-D-ribose 1-diphosphate => Orotidine 5'-phosphate. Orotidine 5'-phosphate + Diphosphate <=> Orotate + 5-Phospho-alpha-D-ribose 1-diphosphate (R01870, EC 2.4.2.10). Catalysed by uridine monophosphate synthetase: 118054269, 118061233.
- Orotidine 5'-phosphate => UMP. Orotidine 5'-phosphate <=> UMP + CO2 (R00965, EC 4.1.1.23). Catalysed by uridine monophosphate synthetase: 118054269, 118061233.
- 3-Aminopropanal => beta-Alanine. 3-Aminopropanal + NAD+ + H2O <=> beta-Alanine + NADH + H+ (R00904, EC 1.2.1.3). Catalysed by aldehyde dehydrogenase (NAD+): 118029250, 118033016, 118044512, 118044547, 118052017, 118054869, 118057029, 118062439, 118063101.
- 8-Amino-7-(carboxyamino)nonanoate => Dethiobiotin. 8-Amino-7-(carboxyamino)nonanoate + ATP <=> Dethiobiotin + ADP + Orthophosphate (R12934, EC 6.3.3.3). Catalysed by bifunctional dethiobiotin synthetase / spermidine---8-amino-7-oxononanoate transaminase: 118057946.
- D-Ribose 5-phosphate + D-Glyceraldehyde 3-phosphate + L-Glutamine => Pyridoxal phosphate. D-Ribose 5-phosphate + D-Glyceraldehyde 3-phosphate + L-Glutamine <=> Pyridoxal phosphate + L-Glutamate + 3 H2O + Orthophosphate (R10089, EC 4.3.3.6). Catalysed by pyridoxal 5'-phosphate synthase pdxS subunit: 118037474, 118046185, 118048433; pyridoxal 5'-phosphate synthase pdxT subunit: 118034735.
- Chorismate => 4-Amino-4-deoxychorismate. Chorismate + L-Glutamine <=> 4-Amino-4-deoxychorismate + L-Glutamate (R01716, EC 2.6.1.85). Catalysed by para-aminobenzoate synthetase: 118059971.
- 4-Amino-4-deoxychorismate => 4-Aminobenzoate. 4-Amino-4-deoxychorismate <=> 4-Aminobenzoate + Pyruvate (R05553, EC 4.1.3.38). Catalysed by 4-amino-4-deoxychorismate lyase: 118038354, 118051036.
- Phylloquinone => Phylloquinol. Phylloquinone + NADH + H+ <=> Phylloquinol + NAD+ (R03816, EC 1.6.5.2). Catalysed by NAD(P)H dehydrogenase (quinone): 118029991, 118031506, 118035212, 118039790, 118042807, 118045251, 118047497, 118059021, 118063258.
- Heme => Heme O. Heme + H2O + trans,trans-Farnesyl diphosphate <=> Heme O + Diphosphate (R07411, EC 2.5.1.141). Catalysed by heme o synthase: 118044133.
- Heme O => Heme A. Heme O + H2O + 2 Acceptor <=> Heme A + 2 Reduced acceptor (R07412, EC 1.17.99.9). Catalysed by heme a synthase: 118029447.
- GTP => 7,8-Dihydroneopterin 3'-triphosphate. GTP + H2O <=> 7,8-Dihydroneopterin 3'-triphosphate + Formate (R00424, EC 3.5.4.16). Catalysed by GTP cyclohydrolase IA: 118039646, 118049932.
- 4-Methyl-5-(2-phosphooxyethyl)thiazole + 4-Amino-5-hydroxymethyl-2-methylpyrimidine diphosphate => Thiamin monophosphate. 4-Amino-5-hydroxymethyl-2-methylpyrimidine diphosphate + 4-Methyl-5-(2-phosphooxyethyl)thiazole <=> Diphosphate + Thiamin monophosphate (R03223, EC 2.5.1.3). Catalysed by hydroxymethylpyrimidine kinase / phosphomethylpyrimidine kinase / thiamine-phosphate diphosphorylase: 118044099.
- Menaquinone => Menaquinol. Menaquinone + H+ + NADH <=> Menaquinol + NAD+ (R02964, EC 1.6.5.2). Catalysed by NAD(P)H dehydrogenase (quinone): 118029991, 118031506, 118035212, 118039790, 118042807, 118045251, 118047497, 118059021, 118063258.
- NAD+ => NADP+. ATP + NAD+ <=> ADP + NADP+ (R00104, EC 2.7.1.23). Catalysed by NAD+ kinase: 118029286, 118032886, 118035149, 118043702, 118060272.
- Dihydrofolate <=> Folate. Dihydrofolate + NAD+ <=> Folate + NADH + H+ (R02235, EC 1.5.1.3). Catalysed by dihydrofolate reductase / thymidylate synthase: 118039734, 118058921, 118062116.
- Folate => Tetrahydrofolate. Tetrahydrofolate + 2 NAD+ <=> Folate + 2 NADH + 2 H+ (R00937, EC 1.5.1.3). Catalysed by dihydrofolate reductase / thymidylate synthase: 118039734, 118058921, 118062116.
- Tetrahydrofolate <=> THF-L-glutamate. ATP + Tetrahydrofolate + L-Glutamate <=> ADP + Orthophosphate + THF-L-glutamate (R00942, EC 6.3.2.17). Catalysed by folylpolyglutamate synthase: 118031940, 118052253, 118053069, 118059669.
- Folate => Tetrahydrofolate. Tetrahydrofolate + 2 NADP+ <=> Folate + 2 NADPH + 2 H+ (R00940, EC 1.5.1.3). Catalysed by dihydrofolate reductase / thymidylate synthase: 118039734, 118058921, 118062116.
- Dihydrofolate <=> Folate. Dihydrofolate + NADP+ <=> Folate + NADPH + H+ (R02236, EC 1.5.1.3). Catalysed by dihydrofolate reductase / thymidylate synthase: 118039734, 118058921, 118062116.
- UDP-glucuronate <=> UDP-D-galacturonate (R01385, EC 5.1.3.6). Catalysed by UDP-glucuronate 4-epimerase: 118028566, 118034275, 118041317, 118042220, 118048707, 118055212, 118058223, 118060582, 118060600.
- 4-Amino-5-hydroxymethyl-2-methylpyrimidine => 4-Amino-2-methyl-5-(phosphooxymethyl)pyrimidine. ATP + 4-Amino-5-hydroxymethyl-2-methylpyrimidine <=> ADP + 4-Amino-2-methyl-5-(phosphooxymethyl)pyrimidine (R03471, EC 2.7.1.49). Catalysed by hydroxymethylpyrimidine kinase / phosphomethylpyrimidine kinase / thiamine-phosphate diphosphorylase: 118044099.
- 5-(2-Hydroxyethyl)-4-methylthiazole => 4-Methyl-5-(2-phosphooxyethyl)thiazole. ATP + 5-(2-Hydroxyethyl)-4-methylthiazole <=> ADP + 4-Methyl-5-(2-phosphooxyethyl)thiazole (R04448, EC 2.7.1.50). Catalysed by hydroxyethylthiazole kinase: 118054524, 118061726.
- Enzyme N6-(dihydrolipoyl)lysine <=> Enzyme N6-(lipoyl)lysine. Enzyme N6-(dihydrolipoyl)lysine + NAD+ <=> Enzyme N6-(lipoyl)lysine + NADH + H+ (R07618, EC 1.8.1.4). Catalysed by dihydrolipoyl dehydrogenase: 118046482, 118062423, 118062478.
- Pyridoxal <=> Pyridoxal phosphate. Pyridoxal phosphate + H2O <=> Pyridoxal + Orthophosphate (R00173, EC 3.1.3.74). Catalysed by pyridoxal phosphate phosphatase PHOSPHO2: 118030987, 118046016, 118061060.
- Pyridoxal <=> Pyridoxal phosphate. ATP + Pyridoxal <=> ADP + Pyridoxal phosphate (R00174, EC 2.7.1.35). Catalysed by pyridoxine kinase: 118028837.
- L-Methionine => S-Adenosyl-L-methionine. Orthophosphate + Diphosphate + S-Adenosyl-L-methionine <=> ATP + L-Methionine + H2O (R00177, EC 2.5.1.6). Catalysed by S-adenosylmethionine synthetase: 118041108, 118043267, 118044505, 118048341, 118060890, 118062408.
- Nicotinate => Nicotinate D-ribonucleotide. Nicotinate D-ribonucleotide + Diphosphate + ADP + Orthophosphate <=> Nicotinate + 5-Phospho-alpha-D-ribose 1-diphosphate + ATP + H2O + H+ (R01724, EC 6.3.4.21). Catalysed by nicotinate phosphoribosyltransferase: 118045825, 118047869.
- Pyridoxine <=> Pyridoxine phosphate. ATP + Pyridoxine <=> ADP + Pyridoxine phosphate (R01909, EC 2.7.1.35). Catalysed by pyridoxine kinase: 118028837.
- Pyridoxine <=> Pyridoxine phosphate. Pyridoxine + Orthophosphate <=> Pyridoxine phosphate + H2O (R01911, EC 3.1.3.74). Catalysed by pyridoxal phosphate phosphatase PHOSPHO2: 118030987, 118046016, 118061060.
- 3-(4-Hydroxyphenyl)pyruvate => Homogentisate. 3-(4-Hydroxyphenyl)pyruvate + Oxygen <=> Homogentisate + CO2 (R02521, EC 1.13.11.27). Catalysed by 4-hydroxyphenylpyruvate dioxygenase: 118049244.
- L-Cysteine => [Enzyme]-S-sulfanylcysteine. [Enzyme]-cysteine + L-Cysteine <=> [Enzyme]-S-sulfanylcysteine + L-Alanine (R07460, EC 2.8.1.7). Catalysed by cysteine desulfurase: 118050549.
- Retinol <=> Retinal. Retinol + NADP+ <=> Retinal + NADPH + H+ (R08379, EC 1.1.1.300). Catalysed by retinol dehydrogenase 12: 118053365.
- THF-polyglutamate <=> THF-polyglutamate. ATP + THF-polyglutamate(n) + L-Glutamate <=> ADP + Orthophosphate + THF-polyglutamate(n+1) (R04241, EC 6.3.2.17). Catalysed by folylpolyglutamate synthase: 118031940, 118052253, 118053069, 118059669.
- THF-polyglutamate => Tetrahydrofolate. THF-polyglutamate + (n-1) H2O <=> Tetrahydrofolate + (n-1) L-Glutamate (R04242, EC 3.4.19.9). Catalysed by gamma-glutamyl hydrolase: 118027469, 118038288.

This pathway is Biosynthesis of cofactors - Populus alba (white poplar).
KEGG pathway palz01240

[Modules complete in this genome]
- Tocopherol/tocotorienol biosynthesis, homogentisate + phytyl/geranylgeranyl-PP => tocopherol/tocotorienol (M00112)
- Riboflavin biosynthesis, plants and bacteria, GTP => riboflavin/FMN/FAD (M00125)
- Tetrahydrofolate biosynthesis, GTP => THF (M00126)
- Adenine ribonucleotide biosynthesis, IMP => ADP,ATP (M00049)
- Pyrimidine ribonucleotide biosynthesis, UMP => UDP/UTP,CDP/CTP (M00052)
- Ascorbate biosynthesis, plants, fructose-6P => ascorbate (M00114)
- NAD biosynthesis, aspartate => quinolinate => NAD (M00115)
- Glutathione biosynthesis, glutamate => glutathione (M00118)
- Coenzyme A biosynthesis, pantothenate => CoA (M00120)
- Heme biosynthesis, plants and bacteria, glutamate => heme (M00121)
- Biotin biosynthesis, pimeloyl-ACP/CoA => biotin (M00123)
- Lipoic acid biosynthesis, plants and bacteria, octanoyl-ACP => dihydrolipoyl-E2/H (M00881)
- Lipoic acid biosynthesis, eukaryotes, octanoyl-ACP => dihydrolipoyl-H (M00882)
- Molybdenum cofactor biosynthesis, GTP => molybdenum cofactor (M00880)
- Phylloquinone biosynthesis, chorismate (+ phytyl-PP) => phylloquinol (M00932)
- Plastoquinone biosynthesis, homogentisate + solanesyl-PP => plastoquinol (M00933)
- Pyridoxal phosphate biosynthesis, R5P + glyceraldehyde-3P + glutamine => pyridoxal-P (M00916)
- Thiamine biosynthesis, plants, AIR (+ NAD+) => TMP/thiamine/TPP (M00897)
